One subsystem of Automatically generated from KEGG database (eljungqvist/eciGEL), a genome-scale metabolic model of an organism or community that the file does not name: 7 reactions and 5 genes.

- H2O + D-Glutamine -> Ammonia + H+ + D-Glutamate in the cytosol. D-Glutamine amidohydrolase (EC 3.5.1.2, 3.5.1.35, 3.5.1.38), encoded by IB49_02950. Included by getKEGGModelForOrganism (using HMMs)
- D-Glutamate -> L-Glutamate in the cytosol. glutamate racemase (reversible) (EC 5.1.1.3), encoded by IB49_05215. Included by getKEGGModelForOrganism (using HMMs)
- L-Glutamate -> D-Glutamate in the cytosol. glutamate racemase (EC 5.1.1.3), encoded by IB49_05215. Included by getKEGGModelForOrganism (using HMMs)
- ATP + L-Glutamate + UDP-N-acetylmuramoyl-L-alanine -> ADP + Orthophosphate + H+ + UDP-N-acetyl-alpha-D-muramoyl-L-alanyl-L-glutamate in the cytosol. UDP-N-acetylmuramoyl-L-alanine---L-glutamate ligase (ADP-forming) (EC 6.3.2.53), encoded by IB49_15860. Included by getKEGGModelForOrganism (using HMMs)
- ADP + Orthophosphate + H+ + UDP-N-acetyl-alpha-D-muramoyl-L-alanyl-L-glutamate -> ATP + L-Glutamate + UDP-N-acetylmuramoyl-L-alanine in the cytosol. UDP-N-acetylmuramoyl-L-alanine---L-glutamate ligase (ADP-forming) (reversible) (EC 6.3.2.53), encoded by IB49_15860. Included by getKEGGModelForOrganism (using HMMs)
- H2O + D-Glutamine -> Ammonia + H+ + D-Glutamate in the cytosol. D-Glutamine amidohydrolase (EC 3.5.1.2, 3.5.1.35, 3.5.1.38), encoded by IB49_02335. Included by getKEGGModelForOrganism (using HMMs)
- H2O + D-Glutamine -> Ammonia + H+ + D-Glutamate in the cytosol. D-Glutamine amidohydrolase (EC 3.5.1.2, 3.5.1.35, 3.5.1.38), encoded by IB49_11725. Included by getKEGGModelForOrganism (using HMMs)

Genes: IB49_05215, IB49_02950, IB49_02335, IB49_11725, IB49_15860

Subsystem: D-Glutamine and D-glutamate metabolism